Cardiolipin Biosynthesis CL(14:1(9Z)/16:1(11Z)/18:1(11Z)/20:1(11Z)) (PW011144)

Organism: Saccharomyces cerevisiae S288C
Source: YMDB

Proteins:
Probable 1-acyl-sn-glycerol-3-phosphate acyltransferase (SLC1, YDL052C, P33333); Glycerol-3-phosphate O-acyltransferase 1 (GPT1, YBL011W, P32784); Glycerol-3-phosphate O-acyltransferase 2 (GPT2, YKR067W, P36148); Lysophospholipid acyltransferase (ALE1, YOR175C, Q08548); CDP-diacylglycerol--glycerol-3-phosphate 3-phosphatidyltransferase (PGS1, YCL004W, P25578); Phosphatidate cytidylyltransferase (CDS1, YBR029C, P38221); Cardiolipin synthase (CRD1, YDL142C, Q07560); Lipase 5 (TGL5, YOR081C, Q12043); Lipase 4 (TGL4, YKR089C, P36165); Phosphatidylglycerophosphatase GEP4, mitochondrial (GEP4, YHR100C, P38812); Taz1p (N1NWI7); Cld1p (N1P9W4); Mitochondrial distribution and morphology protein 35 (MDM35, YKL053C-A, O60200); Mitochondrial distribution and morphology protein 10 (MDM10, YAL010C, P18409); Maintenance of mitochondrial morphology protein 1 (MMM1, YLL006W, P41800); Mitochondrial distribution and morphology protein 34 (MDM34, YGL219C, P53083); Phosphatidate cytidylyltransferase, mitochondrial (TAM41, YGR046W, P53230); Protein UPS1, mitochondrial (UPS1, YLR193C, Q05776); Lysophosphatidic acid:oleoyl-CoA acyltransferase 1 (LOA1, YPR139C, Q06508); Mitochondrial distribution and morphology protein 12 (MDM12, YOL009C, Q92328)

Metabolites:
Coenzyme A; Glycerol 3-phosphate; Pyrophosphate; LPA(16:0/0:0); Cytidine triphosphate; Palmityl-CoA; Dihydroxyacetone phosphate; Cytidine monophosphate; NADPH; NADP; hexadec-2-enoyl-CoA; palmitoyl-CoA; hydron; water; phosphate; PA(16:0/16:1(9Z)); CL(14:1(9Z)/16:1(11Z)/18:1(11Z)/20:1(11Z)); 1-MLCL(0:0/16:0/16:0/16:0); 2-MLCL(16:0/16:0/16:0/0:0); CDP-DG(14:1(9Z)/16:1(11Z)); CDP-DG(18:1(11Z)/20:1(11Z)); PA(14:1(9Z)/16:1(11Z)); PGP(14:1(9Z)/16:1(11Z)); PG(14:1(9Z)/16:1(11Z)); Glycerone phosphate

Reactions of these enzymes among the pathway's metabolites:
1. PA(14:1(9Z)/16:1(11Z)) + Hydrogen Ion + Cytidine triphosphate => Pyrophosphate + CDP-DG(14:1(9Z)/16:1(11Z)); enzyme: Phosphatidate cytidylyltransferase (CDS1), Phosphatidate cytidylyltransferase, mitochondrial (TAM41)
2. CDP-DG(14:1(9Z)/16:1(11Z)) + Glycerol 3-phosphate => PGP(14:1(9Z)/16:1(11Z)) + Hydrogen Ion + Cytidine monophosphate; enzyme: CDP-diacylglycerol--glycerol-3-phosphate 3-phosphatidyltransferase (PGS1)
3. PGP(14:1(9Z)/16:1(11Z)) + Water => Phosphate + PG(14:1(9Z)/16:1(11Z)); enzyme: Phosphatidylglycerophosphatase GEP4, mitochondrial (GEP4)
4. PG(14:1(9Z)/16:1(11Z)) + CDP-DG(18:1(11Z)/20:1(11Z)) => Cytidine monophosphate + Hydrogen Ion + CL(14:1(9Z)/16:1(11Z)/18:1(11Z)/20:1(11Z)); enzyme: Cardiolipin synthase (CRD1)
5. CL(14:1(9Z)/16:1(11Z)/18:1(11Z)/20:1(11Z)) => 1-MLCL(0:0/16:0/16:0/16:0); enzyme: Cld1p (N1P9W4)
6. 2-MLCL(16:0/16:0/16:0/0:0) => CL(14:1(9Z)/16:1(11Z)/18:1(11Z)/20:1(11Z)); enzyme: Taz1p (N1NWI7)